P1_A1 (Mvgnu/glyclact): Alternate Carbon and Nitrogen source, Amines and Polyamines Metabolism
Organism: an organism or community that the file does not name
9 reactions and 3 genes.
The model file names no subsystems; reactions are grouped by the subsystem or pathway that their identifiers have in BiGG, VMH, KEGG or MetaCyc, so a group may be only a fragment of its pathway.

1. CHOLINE-SULFATASE-RXN (CHOLSH), EC 3.1.6.6
   Choline sulfate + H2O -> Choline + H+ + Sulfate  (cytosol)

2. Carnitine 3 dehydrogenase (CRNDH)
   L-Carnitine + Nicotinamide adenine dinucleotide -> 3 dehydrocarnitine + H+ + Nicotinamide adenine dinucleotide - reduced  (cytosol)

3. 3 oxoacid CoA transferase  Succinyl CoA dehydrocarnitine (OCOAT4)
   3 dehydrocarnitine + Succinyl-CoA -> 3 dehydrocarnitine coenzyme A + Succinate  (cytosol)

4. Glycine betaine CoA C acetyltransferase (GLYBACT1r)
   Coenzyme A + 3 dehydrocarnitine coenzyme A <-> Acetyl-CoA + Glycine betaine coenzyme A  (cytosol)
   Genes: MBNKMGEK_00507

5. Glycine betaine CoA thioesterase (GLYBCOAT)
   Glycine betaine coenzyme A + H2O -> Coenzyme A + Glycine betaine + H+  (cytosol)

6. Glycine betaine demethylase (GBDM)
   Glycine betaine + H2O + O2 -> N,N-Dimethylglycine + Formaldehyde + Hydrogen peroxide  (cytosol)

7. Dimethylglycine dehydrogenase (DMGDH2)
   N,N-Dimethylglycine + H2O + Nicotinamide adenine dinucleotide <-> Formaldehyde + H+ + Nicotinamide adenine dinucleotide - reduced + Sarcosine  (cytosol)

8. Sarcosine oxidase  tetrahydrofolate dependent (SARCOX2)
   O2 + Sarcosine + 5,6,7,8-Tetrahydrofolate -> Glycine + Hydrogen peroxide + 5,10-Methylenetetrahydrofolate  (cytosol)
   Genes: MBNKMGEK_02198

9. Putrescine Transaminase  pyruvate (PTRCTA2)
   Putrescine + Pyruvate -> 4-Aminobutanal + L-Alanine  (cytosol)
   Genes: MBNKMGEK_01207